One subsystem of Path2Models BMID000000142565, a genome-scale metabolic model of Stanieria cyanosphaera (strain ATCC 29371 / PCC 7437): 19 reactions and 22 genes.
The model assigns no subsystems; reactions are grouped by the KEGG pathway of their KEGG reaction, so a group may be only a fragment of its pathway. Arrows are two-way because the pipeline did not curate directions.

reaction | equation | compartment | EC | gene rule | PMID
isocitrate hydro-lyase (cis-aconitate-forming) | H2O + cis-aconitate(3-) <=> isocitrate(3-) | intracellular | 4.2.1.3 | Sta7437_2836 | -
citrate hydro-lyase (cis-aconitate-forming) | H2O + cis-aconitate(3-) <=> citrate | intracellular | 4.2.1.3, 4.2.1.4 | Sta7437_2836 | -
acetyl-CoA:oxaloacetate C-acetyltransferase (thioester-hydrolysing) | H2O + acetyl-CoA(4-) + oxaloacetate <=> H(+) + CoA + citrate | intracellular | 2.3.3.1, 2.3.3.3, 4.1.3.7 | Sta7437_1276 | -
Acetyl-CoA:acetyl-CoA C-acetyltransferase | CoA + acetoacetyl-CoA(4-) <=> 2 acetyl-CoA(4-) | intracellular | 2.3.1.16, 2.3.1.9 | Sta7437_4259 | -
L-Glutamate:ammonia ligase (ADP-forming) | H(+) + L-glutamine zwitterion + ADP + phosphate <=> NH4(+) + ATP + L-glutamate | intracellular | 6.3.1.2 | Sta7437_1933 or Sta7437_2160 | -
Glycine:2-oxoglutarate aminotransferase | 2-oxoglutarate + glycine <=> glyoxylate + L-glutamate | intracellular | 2.6.1.4, 2.6.1.44 | Sta7437_3030 | -
L-Serine:glyoxylate aminotransferase | L-serine + glyoxylate <=> glycine + 3-hydroxypyruvate | intracellular | 2.6.1.45 | Sta7437_3030 or Sta7437_3597 | -
5,10-Methylenetetrahydrofolate:glycine hydroxymethyltransferase | (6R)-5,10-methylenetetrahydrofolate + H2O + glycine <=> L-serine + (6S)-5,6,7,8-tetrahydrofolate | intracellular | 2.1.2.1 | Sta7437_3597 or Sta7437_1670 | -
10-Formyltetrahydrofolate amidohydrolase | H2O + 10-formyltetrahydrofolate(2-) <=> H(+) + formate + (6S)-5,6,7,8-tetrahydrofolate | intracellular | 3.5.1.10 | Sta7437_0699 | -
N-Formyl-L-kynurenine amidohydrolase | H(+) + L-kynurenine zwitterion + formate <=> N-formyl-L-kynurenine zwitterion + H2O | intracellular | 3.5.1.9 | Sta7437_0176 | -
glycine synthase | glycine + (6S)-5,6,7,8-tetrahydrofolate + NAD(+) <=> NADH(2-) + CO(2) + NH4(+) + (6R)-5,10-methylenetetrahydrofolate | intracellular | 1.4.4.2, 1.8.1.4, 2.1.2.10 | Sta7437_3958 or Sta7437_1670 | -
Glycolate:NAD+ oxidoreductase | H(+) + NADH(2-) + glyoxylate <=> glycolate + NAD(+) | intracellular | 1.1.1.26, 1.1.1.29, 1.1.1.79 | Sta7437_1430 or Sta7437_1431 | -
Glycolate:oxygen 2-oxidoreductase | hydrogen peroxide + glyoxylate <=> glycolate + dioxygen | intracellular | 1.1.3.-, 1.1.3.15 | Sta7437_1430 or Sta7437_1431 | -
2-Phosphoglycolate phosphohydrolase | H2O + 2-phosphonatoglycolate(3-) <=> glycolate + phosphate | intracellular | 3.1.3.18 | Sta7437_3604 or Sta7437_3991 | -
glycolate:NADP+ oxidoreductase | H(+) + NADPH + glyoxylate <=> glycolate + NADP(+) | intracellular | 1.1.1.26, 1.1.1.79 | Sta7437_1430 or Sta7437_1431 | -
glycolate:acceptor 2-oxidoreductase | AH2 + glyoxylate <=> glycolate + an oxidized electron acceptor | intracellular | 1.1.99.14 | Sta7437_1430 or Sta7437_1431 | -
D-Ribulose 1,5-bisphosphate oxygenase | 2 H(+) + 3-phospho-D-glycerate + 2-phosphonatoglycolate(3-) <=> D-ribulose 1,5-bisphosphate(4-) + dioxygen | intracellular | 4.1.1.-, 4.1.1.39 | Sta7437_0331 or Sta7437_0333 or Sta7437_0744 or Sta7437_1956 or Sta7437_3987 | -
4-hydroxy-2-oxoglutarate glyoxylate-lyase (pyruvate-forming) | pyruvate + glyoxylate <=> 4-hydroxy-2-oxoglutarate(2-) | intracellular | 4.1.1.3, 4.1.2.14, 4.1.3.16 | Sta7437_1060 | -
ATP:(R)-glycerate 3-phosphotransferase | H(+) + 3-phospho-D-glycerate + ADP <=> D-glycerate + ATP | intracellular | 2.7.1.31 | Sta7437_1213 | -

Subsystem: Glyoxylate and dicarboxylate metabolism